Glutathione metabolism in Escherichia coli KTE210
Subsystem of AGORA2 Escherichia coli KTE210, a genome-scale metabolic model of Escherichia coli KTE210, version 2.01. It holds 11 reactions and 24 genes.

1. Alanyl Aminopeptidase (Cys-Gly) (AMPTASECG), EC 3.4.11.1, 3.4.11.2, 3.4.11.23, 3.4.13.-, 3.4.13.18
   L-cysteinylglycine + H2O => L-cysteine + Glycine  (cytosol)
   Genes: (WP_001018194.1 or A15U_RS19320) or A15U_RS20655 or A15U_RS08230 or A15U_RS15280 or A15U_RS18845 or A15U_RS15810 or (A15U_RS07585 or WP_000133582.1) or (A15U_RS20490 or A15U_RS15810)

2. Gamma-Glutamylcysteine Synthetase (GLUCYS), EC 6.3.2.2
   ATP + L-cysteine + L-glutamate => ADP + gamma-L-Glutamyl-L-cysteine + H+ + phosphate  (cytosol)
   Genes: WP_000611802.1 or A15U_RS06935 or WP_001130644.1

3. Glutathione Synthetase (GTHS), EC 6.3.2.3
   ATP + gamma-L-Glutamyl-L-cysteine + Glycine => ADP + Reduced glutathione + H+ + phosphate  (cytosol)
   Genes: WP_000593273.1 or A15U_RS05565

4. Glutathione: 15-HPETE oxidoreductase (GOR)
   15(S)-HPETE(1-) + 2 Reduced glutathione <=> Oxidized glutathione + H2O + (15S)-15-Hydroxy-5,8,11-cis-13-trans-eicosatetraenoate  (cytosol)
   Genes: A15U_RS11645 or WP_001154187.1

5. glutathione disulfide reductase (GTHRD), EC 1.8.1.7
   2 Reduced glutathione + NADP+ <=> Oxidized glutathione + H+ + NADPH  (cytosol)
   Genes: A15U_RS02930 or WP_000160808.1

6. Glutathione Peroxidase (GTHP), EC 1.11.1.9
   2 Reduced glutathione + Hydrogen peroxide => Oxidized glutathione + 2 H2O  (cytosol)
   Genes: (WP_001154187.1 or A15U_RS11645) or (A15U_RS11645 or WP_001154187.1)

7. 5-Oxoproline Amidohydrolase (ATP-Hydrolysing) (Ir) (OPAHir), EC 3.5.2.9
   5-oxoprolinate + ATP + 2 H2O => ADP + L-glutamate + H+ + phosphate  (cytosol)
   Genes: A15U_RS05610 or WP_000105566.1

8. (5-Glutamyl)-peptide:amino-acid 5-glutamyltransferase (5GLUP5T1), EC 2.3.2.2
   L-3-Cyanoalanine + L-glutamate + H+ <=> gamma-Glutamyl-beta-cyanoalanine + H2O  (cytosol)
   Genes: A15U_RS03180 or WP_000595084.1

9. (5-Glutamyl)-peptide:amino-acid 5-glutamyltransferase (5GLUP5T2), EC 2.3.2.2
   L-3-Cyanoalanine + L-glutamate + 2 H+ => gamma-Glutamyl-3-aminopropiononitrile + CO2 + H2O  (cytosol)
   Genes: A15U_RS03180 or WP_000595084.1

10. Gamma-glutamyltransferase (GGTA), EC 2.3.2.2
   L-cysteinylglycine + L-glutamate => Reduced glutathione + H2O  (cytosol)
   Genes: WP_000595084.1 or A15U_RS03180

11. trypanothione:hydroperoxide oxidoreductase (TPTHOR)
   N1,N8-Bis(glutathionyl)spermidine + Hydroperoxide <=> H2O + ROH + Trypanothione disulfide  (cytosol)
   Genes: WP_001068682.1

Genes: A15U_RS03180, WP_000595084.1, WP_001018194.1, A15U_RS19320, A15U_RS20655, A15U_RS08230, A15U_RS15280, A15U_RS18845, A15U_RS15810, A15U_RS07585, WP_000133582.1, A15U_RS20490, WP_000611802.1, A15U_RS06935, WP_001130644.1, A15U_RS11645, WP_001154187.1, A15U_RS02930, WP_000160808.1, WP_000593273.1, A15U_RS05565, A15U_RS05610, WP_000105566.1, WP_001068682.1